# Microbial metabolism in diverse environments - Flavobacterium album
KEGG pathway falb01120
Organism: Flavobacterium album (Prokaryotes > Bacteria > Bacteroidota > Flavobacterium)
Genes are placed on KEGG's reference pathway by orthology. The organism may not use every step.
Class: Pathway map

[Pentose phosphate pathway, non-oxidative phase, fructose-6P => ribose-5P (module M00007, complete in this genome)]
Step 1: D-Fructose 6-phosphate + D-Glyceraldehyde 3-phosphate <=> D-Erythrose 4-phosphate + D-Xylulose 5-phosphate (R01067, EC 2.2.1.1). Catalysed by transketolase: HYN59_17555, HYN59_17560.
Step 2: D-Erythrose 4-phosphate + D-Fructose 6-phosphate <=> Sedoheptulose 7-phosphate + D-Glyceraldehyde 3-phosphate. Sedoheptulose 7-phosphate + D-Glyceraldehyde 3-phosphate <=> D-Erythrose 4-phosphate + D-Fructose 6-phosphate (R08575, EC 2.2.1.2). Catalysed by transaldolase: fsa (HYN59_14310).
Step 3: Sedoheptulose 7-phosphate + D-Glyceraldehyde 3-phosphate <=> D-Ribose 5-phosphate + D-Xylulose 5-phosphate (R01641, EC 2.2.1.1). Catalysed by transketolase: HYN59_17555, HYN59_17560.
Step 4: D-Xylulose 5-phosphate <=> D-Ribulose 5-phosphate. D-Ribulose 5-phosphate <=> D-Xylulose 5-phosphate (R01529, EC 5.1.3.1). Catalysed by ribulose-phosphate 3-epimerase: HYN59_07845.
Step 5: D-Ribulose 5-phosphate <=> D-Ribose 5-phosphate. D-Ribose 5-phosphate <=> D-Ribulose 5-phosphate (R01056, EC 5.3.1.6). Catalysed by ribose 5-phosphate isomerase B: rpiB (HYN59_04545).

[CAM (Crassulacean acid metabolism), dark (module M00168, complete in this genome)]
Step 1: Phosphoenolpyruvate + CO2 <=> Oxaloacetate. Orthophosphate + Oxaloacetate <=> H2O + Phosphoenolpyruvate + CO2 (R00345, EC 4.1.1.31). Catalysed by phosphoenolpyruvate carboxylase: HYN59_13625.
Step 2: Oxaloacetate <=> (S)-Malate. (S)-Malate + NAD+ <=> Oxaloacetate + NADH + H+ (R00342, EC 1.1.1.37). Catalysed by malate dehydrogenase: mdh (HYN59_17085).

[Reductive pentose phosphate cycle (Calvin cycle) (module M00165, partly present)]
Step 1: CO2 + D-Ribulose 1,5-bisphosphate <=> 3-Phospho-D-glycerate. Reaction R00024. No gene is listed for this step.
Step 2: 3-Phospho-D-glycerate <=> 3-Phospho-D-glyceroyl phosphate. ATP + 3-Phospho-D-glycerate <=> ADP + 3-Phospho-D-glyceroyl phosphate (R01512, EC 2.7.2.3). Catalysed by phosphoglycerate kinase: pgk (HYN59_04410).
Step 3: 3-Phospho-D-glyceroyl phosphate <=> D-Glyceraldehyde 3-phosphate. D-Glyceraldehyde 3-phosphate + Orthophosphate + NAD+ <=> 3-Phospho-D-glyceroyl phosphate + NADH + H+ (R01061, EC 1.2.1.12). Catalysed by glyceraldehyde 3-phosphate dehydrogenase (phosphorylating): gap (HYN59_00260), HYN59_09130, gap (HYN59_10510).
Step 4: D-Glyceraldehyde 3-phosphate <=> Glycerone phosphate (R01015, EC 5.3.1.1). Catalysed by triosephosphate isomerase (TIM): HYN59_14260.
Step 5: D-Glyceraldehyde 3-phosphate + Glycerone phosphate <=> D-Fructose 1,6-bisphosphate. D-Fructose 1,6-bisphosphate <=> Glycerone phosphate + D-Glyceraldehyde 3-phosphate (R01068, EC 4.1.2.13). Catalysed by fructose-bisphosphate aldolase, class II: HYN59_07460.
Step 6: D-Fructose 1,6-bisphosphate <=> D-Fructose 6-phosphate. D-Fructose 1,6-bisphosphate + H2O <=> D-Fructose 6-phosphate + Orthophosphate (R00762, EC 3.1.3.11). Catalysed by fructose-1,6-bisphosphatase I: HYN59_03070.
Step 7: D-Fructose 6-phosphate + D-Glyceraldehyde 3-phosphate <=> D-Erythrose 4-phosphate + D-Xylulose 5-phosphate. Reaction R01067 (HYN59_17555, HYN59_17560), as in step 1 of module M00007.
Step 8: D-Erythrose 4-phosphate + Glycerone phosphate <=> Sedoheptulose 1,7-bisphosphate. Sedoheptulose 1,7-bisphosphate <=> Glycerone phosphate + D-Erythrose 4-phosphate (R01829, EC 4.1.2.13). Catalysed by fructose-bisphosphate aldolase, class II: HYN59_07460.
Step 9: From the product of step 7: D-Erythrose 4-phosphate + D-Fructose 6-phosphate <=> Sedoheptulose 7-phosphate + D-Glyceraldehyde 3-phosphate. Reaction R08575 (fsa), as in step 2 of module M00007.
Step 10: From the product of step 8: Sedoheptulose 1,7-bisphosphate <=> Sedoheptulose 7-phosphate. Reaction R01845. No gene is listed for this step.
Step 11: Sedoheptulose 7-phosphate + D-Glyceraldehyde 3-phosphate <=> D-Ribose 5-phosphate + D-Xylulose 5-phosphate. Reaction R01641 (HYN59_17555, HYN59_17560), as in step 3 of module M00007.
Step 12: D-Ribose 5-phosphate <=> D-Ribulose 5-phosphate. Reaction R01056 (rpiB), as in step 5 of module M00007.
Step 13: From the product of step 11: D-Xylulose 5-phosphate <=> D-Ribulose 5-phosphate. Reaction R01529 (HYN59_07845), as in step 4 of module M00007.
Step 14: D-Ribulose 5-phosphate <=> D-Ribulose 1,5-bisphosphate. Reaction R01523. No gene is listed for this step.

[Reductive citrate cycle (Arnon-Buchanan cycle) (module M00173, partly present)]
Step 1: Acetyl-CoA <=> Pyruvate. Reaction R01196 or R10866. No gene is listed for this step.
Step 2: Pyruvate <=> Phosphoenolpyruvate. ATP + Pyruvate + H2O <=> AMP + Phosphoenolpyruvate + Orthophosphate (R00199, EC 2.7.9.2). Catalysed by pyruvate, water dikinase: HYN59_09885, HYN59_15395.
Step 3: Phosphoenolpyruvate <=> Oxaloacetate. Reaction R00345 (HYN59_13625), as in step 1 of module M00168.
Step 4: Oxaloacetate <=> (S)-Malate. Reaction R00342 (mdh), as in step 2 of module M00168.
Step 5: (S)-Malate <=> Fumarate. (S)-Malate <=> Fumarate + H2O (R01082, EC 4.2.1.2). Catalysed by fumarate hydratase, class II: fumC (HYN59_10655).
Step 6: Fumarate <=> Succinate. Quinone + Succinate <=> Hydroquinone + Fumarate (R02164, EC 1.3.5.1). Catalysed by succinate dehydrogenase flavoprotein subunit: HYN59_03990; succinate dehydrogenase iron-sulfur subunit: HYN59_03995; succinate dehydrogenase cytochrome b subunit: HYN59_03985.
Step 7: Succinate <=> Succinyl-CoA. ATP + Succinate + CoA <=> ADP + Orthophosphate + Succinyl-CoA (R00405, EC 6.2.1.5). Catalysed by succinyl-CoA synthetase alpha subunit: HYN59_12345; succinyl-CoA synthetase beta subunit: HYN59_14070.
Step 8: Succinyl-CoA <=> 2-Oxoglutarate. Reaction R01197. No gene is listed for this step.
Step 9: 2-Oxoglutarate <=> Isocitrate. Isocitrate + NADP+ <=> 2-Oxoglutarate + CO2 + NADPH + H+ (R00267, EC 1.1.1.42). Catalysed by isocitrate dehydrogenase: HYN59_13925, HYN59_15960.
Step 10: Isocitrate <=> cis-Aconitate. Isocitrate <=> cis-Aconitate + H2O (R01900, EC 4.2.1.3). Catalysed by aconitate hydratase: HYN59_09110.
Step 11: cis-Aconitate <=> Citrate. Citrate <=> cis-Aconitate + H2O (R01325, EC 4.2.1.3). Catalysed by aconitate hydratase: HYN59_09110.
Step 12: Citrate <=> (3S)-Citryl-CoA. Reaction R01322. No gene is listed for this step.
Step 13: (3S)-Citryl-CoA <=> Oxaloacetate + Acetyl-CoA. Reaction R00354. No gene is listed for this step.

[Pentose phosphate pathway (Pentose phosphate cycle) (module M00004, partly present)]
Step 1: beta-D-Glucose 6-phosphate <=> D-Glucono-1,5-lactone 6-phosphate. Reaction R02736 or R10907. No gene is listed for this step.
Step 2: D-Glucono-1,5-lactone 6-phosphate <=> 6-Phospho-D-gluconate. D-Glucono-1,5-lactone 6-phosphate + H2O <=> 6-Phospho-D-gluconate (R02035, EC 3.1.1.31). Catalysed by 6-phosphogluconolactonase: HYN59_12825.
Step 3: 6-Phospho-D-gluconate <=> D-Ribulose 5-phosphate. Reaction R01528 or R10221. No gene is listed for this step.
Step 4: D-Ribulose 5-phosphate <=> D-Xylulose 5-phosphate. Reaction R01529 (HYN59_07845), as in step 4 of module M00007.
Step 5: From the product of step 3: D-Ribulose 5-phosphate <=> D-Ribose 5-phosphate. Reaction R01056 (rpiB), as in step 5 of module M00007.
Step 6: D-Ribose 5-phosphate + D-Xylulose 5-phosphate <=> Sedoheptulose 7-phosphate + D-Glyceraldehyde 3-phosphate. Reaction R01641 (HYN59_17555, HYN59_17560), as in step 3 of module M00007.
Step 7: Sedoheptulose 7-phosphate + D-Glyceraldehyde 3-phosphate <=> D-Erythrose 4-phosphate + D-Fructose 6-phosphate. Reaction R08575 (fsa), as in step 2 of module M00007.
Step 8: D-Erythrose 4-phosphate + D-Xylulose 5-phosphate <=> D-Fructose 6-phosphate + D-Glyceraldehyde 3-phosphate. Reaction R01067 (HYN59_17555, HYN59_17560), as in step 1 of module M00007.
Step 9: D-Fructose 6-phosphate <=> alpha-D-Glucose 6-phosphate. alpha-D-Glucose 6-phosphate <=> D-Fructose 6-phosphate (R13199, EC 5.3.1.9). Catalysed by glucose-6-phosphate isomerase: HYN59_03810.
Step 10: alpha-D-Glucose 6-phosphate <=> beta-D-Glucose 6-phosphate (R02739, EC 5.3.1.9). Catalysed by glucose-6-phosphate isomerase: HYN59_03810.

[Assimilatory sulfate reduction, sulfate => H2S (module M00176, partly present)]
Step 1: Sulfate <=> Adenylyl sulfate. ATP + Sulfate <=> Diphosphate + Adenylyl sulfate (R00529, EC 2.7.7.4). Catalysed by sulfate adenylyltransferase subunit 1: HYN59_08295; sulfate adenylyltransferase subunit 2: HYN59_08290.
Step 2: Adenylyl sulfate <=> 3'-Phosphoadenylyl sulfate. ATP + Adenylyl sulfate <=> ADP + 3'-Phosphoadenylyl sulfate (R00509, EC 2.7.1.25). Catalysed by adenylylsulfate kinase: cysC (HYN59_08285).
Step 3: 3'-Phosphoadenylyl sulfate <=> Sulfite. Thioredoxin + 3'-Phosphoadenylyl sulfate <=> Thioredoxin disulfide + Sulfite + Adenosine 3',5'-bisphosphate (R02021, EC 1.8.4.8). Catalysed by phosphoadenosine phosphosulfate reductase: HYN59_01005.
Step 4: Sulfite <=> Hydrogen sulfide. Reaction R00858 or R00859. No gene is listed for this step.

[Further reactions]
Acetyl-CoA <=> Malonyl-CoA. ATP + Acetyl-CoA + HCO3- <=> ADP + Orthophosphate + Malonyl-CoA (R00742, EC 6.4.1.2). Catalysed by acetyl-CoA carboxylase, biotin carboxylase subunit: accC (HYN59_03385); acetyl-CoA carboxylase carboxyl transferase subunit alpha: HYN59_09870; acetyl-CoA carboxylase carboxyl transferase subunit beta: accD (HYN59_07455); acetyl-CoA carboxylase biotin carboxyl carrier protein: accB (HYN59_03390).
(S)-Methylmalonyl-CoA <=> (R)-Methylmalonyl-CoA. (R)-Methylmalonyl-CoA <=> (S)-Methylmalonyl-CoA (R02765, EC 5.1.99.1). Catalysed by methylmalonyl-CoA/ethylmalonyl-CoA epimerase: mce (HYN59_03495).
(R)-Methylmalonyl-CoA <=> Succinyl-CoA (R00833, EC 5.4.99.2). Catalysed by methylmalonyl-CoA mutase: HYN59_09020, HYN59_09025.
(S)-3-Hydroxybutanoyl-CoA <=> Acetoacetyl-CoA. (S)-3-Hydroxybutanoyl-CoA + NAD+ <=> Acetoacetyl-CoA + NADH + H+ (R01975, EC 1.1.1.35). Catalysed by 3-hydroxyacyl-CoA dehydrogenase: HYN59_10680.
Acetoacetyl-CoA <=> Acetyl-CoA. 2 Acetyl-CoA <=> CoA + Acetoacetyl-CoA (R00238, EC 2.3.1.16, 2.3.1.9). Catalysed by acetyl-CoA C-acetyltransferase: HYN59_10360; acetyl-CoA acyltransferase: HYN59_10670.
(2S)-Ethylmalonyl-CoA <=> (2R)-Ethylmalonyl-CoA (R09979, EC 5.1.99.1). Catalysed by methylmalonyl-CoA/ethylmalonyl-CoA epimerase: mce.
Oxaloacetate + Acetyl-CoA <=> Citrate. Citrate + CoA <=> Acetyl-CoA + H2O + Oxaloacetate (R00351, EC 2.3.3.1). Catalysed by citrate synthase: gltA (HYN59_01030).
Isocitrate <=> Oxalosuccinate. Isocitrate + NADP+ <=> Oxalosuccinate + NADPH + H+ (R01899, EC 1.1.1.42). Catalysed by isocitrate dehydrogenase: HYN59_13925, HYN59_15960.
Oxalosuccinate <=> 2-Oxoglutarate. Oxalosuccinate <=> 2-Oxoglutarate + CO2 (R00268, EC 1.1.1.42). Catalysed by isocitrate dehydrogenase: HYN59_13925, HYN59_15960.
2-Oxoglutarate <=> L-Glutamate. L-Glutamate + NADP+ + H2O <=> 2-Oxoglutarate + Ammonia + NADPH + H+ (R00248, EC 1.4.1.3, 1.4.1.4). Catalysed by glutamate dehydrogenase (NAD(P)+): HYN59_15870; glutamate dehydrogenase (NADP+): HYN59_05390.
5-Oxopentanoate <=> Glutarate. 5-Oxopentanoate + NAD+ + H2O <=> Glutarate + NADH + H+ (R02401, EC 1.2.1.20). Catalysed by succinate-semialdehyde dehydrogenase / glutarate-semialdehyde dehydrogenase: HYN59_12870.
Glutaryl-CoA <=> Crotonoyl-CoA. Glutaryl-CoA + Electron-transferring flavoprotein <=> Crotonoyl-CoA + Reduced electron-transferring flavoprotein + CO2 (R02488, EC 1.3.8.6). Catalysed by glutaryl-CoA dehydrogenase: HYN59_02435.
L-2-Aminoadipate 6-semialdehyde <=> L-2-Aminoadipate (R13037). Catalysed by L-aminoadipate-semialdehyde dehydrogenase: HYN59_04140.
Glycine <=> L-Serine. 5,10-Methylenetetrahydrofolate + Glycine + H2O <=> Tetrahydrofolate + L-Serine (R00945, EC 2.1.2.1). Catalysed by glycine hydroxymethyltransferase: glyA (HYN59_12975).
2-Phospho-D-glycerate <=> Phosphoenolpyruvate. 2-Phospho-D-glycerate <=> Phosphoenolpyruvate + H2O (R00658, EC 4.2.1.11). Catalysed by enolase 1/2/3: HYN59_01065.
Phenylacetyl-CoA <=> 2-(1,2-Epoxy-1,2-dihydrophenyl)acetyl-CoA. Phenylacetyl-CoA + Oxygen + NADPH + H+ <=> 2-(1,2-Epoxy-1,2-dihydrophenyl)acetyl-CoA + H2O + NADP+ (R09838, EC 1.14.13.149). Catalysed by ring-1,2-phenylacetyl-CoA epoxidase subunit PaaE: HYN59_04720.
(3S)-3-Hydroxyadipyl-CoA <=> 3-Oxoadipyl-CoA. (3S)-3-Hydroxyadipyl-CoA + NAD+ <=> 3-Oxoadipyl-CoA + NADH + H+ (R06941, EC 1.1.1.157). Catalysed by 3-hydroxybutyryl-CoA dehydrogenase: HYN59_11235.
3-Oxoadipyl-CoA <=> Succinyl-CoA. Succinyl-CoA + Acetyl-CoA <=> CoA + 3-Oxoadipyl-CoA (R00829, EC 2.3.1.16). Catalysed by acetyl-CoA acyltransferase: HYN59_10670.
Acetate <=> Acetyl-CoA. ATP + Acetate + CoA <=> AMP + Diphosphate + Acetyl-CoA (R00235, EC 6.2.1.1). Catalysed by acetyl-CoA synthetase: acs (HYN59_13340).
10-Formyltetrahydrofolate <=> 5,10-Methenyltetrahydrofolate. 5,10-Methenyltetrahydrofolate + H2O <=> 10-Formyltetrahydrofolate + H+ (R01655, EC 3.5.4.9). Catalysed by methylenetetrahydrofolate dehydrogenase (NADP+) / methenyltetrahydrofolate cyclohydrolase: HYN59_00330.
5,10-Methenyltetrahydrofolate <=> 5,10-Methylenetetrahydrofolate. 5,10-Methylenetetrahydrofolate + NADP+ <=> 5,10-Methenyltetrahydrofolate + NADPH (R01220, EC 1.5.1.5). Catalysed by methylenetetrahydrofolate dehydrogenase (NADP+) / methenyltetrahydrofolate cyclohydrolase: HYN59_00330.
5,10-Methylenetetrahydrofolate <=> 5-Methyltetrahydrofolate. 5-Methyltetrahydrofolate + NAD+ <=> 5,10-Methylenetetrahydrofolate + NADH + H+ (R07168, EC 1.5.1.54). Catalysed by methylenetetrahydrofolate reductase (NADH): metF (HYN59_07645).
Maleic acid <=> Fumarate (R01087, EC 5.2.1.1). Catalysed by maleate isomerase: HYN59_11895.
(2R)-3-Sulfolactate <=> 3-Sulfopyruvate. (2R)-3-Sulfolactate + NAD+ <=> 3-Sulfopyruvate + NADH + H+ (R07136, EC 1.1.1.37). Catalysed by malate dehydrogenase: mdh.
L-Aspartate <=> 4-Phospho-L-aspartate. ATP + L-Aspartate <=> ADP + 4-Phospho-L-aspartate (R00480, EC 2.7.2.4). Catalysed by aspartate kinase: HYN59_03060; bifunctional aspartokinase / homoserine dehydrogenase 1: HYN59_10175.
4-Phospho-L-aspartate <=> L-Aspartate 4-semialdehyde. L-Aspartate 4-semialdehyde + Orthophosphate + NADP+ <=> 4-Phospho-L-aspartate + NADPH + H+ (R02291, EC 1.2.1.11). Catalysed by aspartate-semialdehyde dehydrogenase: HYN59_03265.
D-Fructose 6-phosphate <=> D-Fructose 1,6-bisphosphate. ATP + D-Fructose 6-phosphate <=> ADP + D-Fructose 1,6-bisphosphate (R00756, EC 2.7.1.11). Catalysed by 6-phosphofructokinase 1: pfkA (HYN59_10505); 6-phosphofructokinase 2: HYN59_00500.
Oxaloacetate <=> Phosphoenolpyruvate. ATP + Oxaloacetate <=> ADP + Phosphoenolpyruvate + CO2 (R00341, EC 4.1.1.49). Catalysed by phosphoenolpyruvate carboxykinase (ATP): pckA (HYN59_02590).
(S)-Malate <=> Pyruvate + CO2. (S)-Malate + NADP+ <=> Pyruvate + CO2 + NADPH + H+ (R00216, EC 1.1.1.40). Catalysed by malate dehydrogenase (oxaloacetate-decarboxylating)(NADP+): HYN59_02085.
(S)-Malate <=> Oxaloacetate. (S)-Malate + Quinone <=> Oxaloacetate + Hydroquinone (R00361, EC 1.1.5.4). Catalysed by malate dehydrogenase (quinone): HYN59_17455.
Acetaldehyde <=> Acetate. Acetaldehyde + NADP+ + H2O <=> Acetate + NADPH + H+ (R00711, EC 1.2.1.-). Catalysed by aldehyde dehydrogenase: HYN59_15790.
Fumarate + Acetoacetate <=> 4-Fumarylacetoacetate. Acetoacetate + Fumarate <=> 4-Fumarylacetoacetate + H2O (R01364, EC 3.7.1.2). Catalysed by fumarylacetoacetase: fahA (HYN59_12970).
Pyruvate <=> Phosphoenolpyruvate. ATP + Pyruvate <=> ADP + Phosphoenolpyruvate (R00200, EC 2.7.1.40). Catalysed by pyruvate kinase: pyk (HYN59_03740).
Pyruvate <=> Acetyl-CoA. Pyruvate + CoA + NAD+ <=> Acetyl-CoA + CO2 + NADH + H+ (R00209, EC 1.2.1.104). Catalysed by pyruvate dehydrogenase E1 component subunit alpha: pdhA (HYN59_01600); pyruvate dehydrogenase E1 component subunit beta: HYN59_07555; dihydrolipoyl dehydrogenase: lpdA (HYN59_13070), lpdA (HYN59_14410); pyruvate dehydrogenase E2 component (dihydrolipoyllysine-residue acetyltransferase): HYN59_01595.
Succinate semialdehyde <=> Succinate. Succinate semialdehyde + NAD+ + H2O <=> Succinate + NADH + H+ (R00713, EC 1.2.1.16). Catalysed by succinate-semialdehyde dehydrogenase / glutarate-semialdehyde dehydrogenase: HYN59_12870.
Succinate semialdehyde <=> Succinate. Succinate semialdehyde + NADP+ + H2O <=> Succinate + NADPH + H+ (R00714, EC 1.2.1.16, 1.2.1.79). Catalysed by succinate-semialdehyde dehydrogenase / glutarate-semialdehyde dehydrogenase: HYN59_12870.
(S)-3-Hydroxybutanoyl-CoA <=> Acetoacetyl-CoA. (S)-3-Hydroxybutanoyl-CoA + NADP+ <=> Acetoacetyl-CoA + NADPH + H+ (R01976, EC 1.1.1.157). Catalysed by 3-hydroxybutyryl-CoA dehydrogenase: HYN59_11235.
L-Glutamate <=> 2-Oxoglutarate. L-Glutamate + NAD+ + H2O <=> 2-Oxoglutarate + Ammonia + NADH + H+ (R00243, EC 1.4.1.3). Catalysed by glutamate dehydrogenase (NAD(P)+): HYN59_15870.
2-Oxoglutarate <=> Succinyl-CoA. 2-Oxoglutarate + CoA + NAD+ <=> Succinyl-CoA + CO2 + NADH + H+ (R08549, EC 1.2.1.105). Catalysed by 2-oxoglutarate dehydrogenase E1 component: HYN59_02860; dihydrolipoyl dehydrogenase: lpdA; 2-oxoglutarate dehydrogenase E2 component (dihydrolipoamide succinyltransferase): HYN59_02855, HYN59_09430.
L-Glutamyl-tRNA(Glu) <=> (S)-4-Amino-5-oxopentanoate. L-Glutamyl-tRNA(Glu) + NADPH + H+ <=> (S)-4-Amino-5-oxopentanoate + tRNA(Glu) + NADP+ (R04109, EC 1.2.1.70). Catalysed by glutamyl-tRNA reductase: hemA (HYN59_05060).
(S)-4-Amino-5-oxopentanoate <=> 5-Aminolevulinate. 5-Aminolevulinate <=> (S)-4-Amino-5-oxopentanoate (R02272, EC 5.4.3.8). Catalysed by glutamate-1-semialdehyde 2,1-aminomutase: hemL (HYN59_08625).
5-Aminolevulinate <=> Porphobilinogen. 2 5-Aminolevulinate <=> Porphobilinogen + 2 H2O (R00036, EC 4.2.1.24). Catalysed by porphobilinogen synthase: HYN59_05020.
Porphobilinogen <=> Hydroxymethylbilane. 4 Porphobilinogen + H2O <=> Hydroxymethylbilane + 4 Ammonia (R00084, EC 2.5.1.61). Catalysed by hydroxymethylbilane synthase: HYN59_05055.
Hydroxymethylbilane <=> Uroporphyrinogen III. Hydroxymethylbilane <=> Uroporphyrinogen III + H2O (R03165, EC 4.2.1.75). Catalysed by uroporphyrinogen-III synthase: HYN59_02580, HYN59_05050.
3-Phospho-D-glycerate <=> 3-Phosphonooxypyruvate. 3-Phospho-D-glycerate + NAD+ <=> 3-Phosphonooxypyruvate + NADH + H+ (R01513, EC 1.1.1.95). Catalysed by D-3-phosphoglycerate dehydrogenase / 2-oxoglutarate reductase: HYN59_05495, HYN59_13455.
D-Glyceraldehyde 3-phosphate <=> 3-Phospho-D-glycerate. D-Glyceraldehyde 3-phosphate + NADP+ + H2O <=> 3-Phospho-D-glycerate + NADPH + H+ (R01058, EC 1.2.1.9). Catalysed by glyceraldehyde-3-phosphate dehydrogenase (NADP+): HYN59_15645.
D-Ribose 5-phosphate <=> 5-Phospho-alpha-D-ribose 1-diphosphate. ATP + D-Ribose 5-phosphate <=> AMP + 5-Phospho-alpha-D-ribose 1-diphosphate (R01049, EC 2.7.6.1). Catalysed by ribose-phosphate pyrophosphokinase: HYN59_05750, HYN59_06540.
L-Serine <=> O-Acetyl-L-serine. L-Serine + Acetyl-CoA <=> O-Acetyl-L-serine + CoA (R00586, EC 2.3.1.30). Catalysed by serine O-acetyltransferase: HYN59_08310, HYN59_10015.
Hydrogen sulfide + O-Acetyl-L-serine <=> Acetate + L-Cysteine. O-Acetyl-L-serine + Hydrogen sulfide <=> L-Cysteine + Acetate (R00897, EC 2.5.1.47). Catalysed by cysteine synthase: cysK (HYN59_10020).
L-Serine <=> 5,10-Methylenetetrahydromethanopterin. L-Serine + 5,6,7,8-Tetrahydromethanopterin <=> 5,10-Methylenetetrahydromethanopterin + Glycine + H2O (R09099, EC 2.1.2.1). Catalysed by glycine hydroxymethyltransferase: glyA.
2-Phospho-D-glycerate <=> 3-Phospho-D-glycerate (R01518, EC 5.4.2.12). Catalysed by 2,3-bisphosphoglycerate-independent phosphoglycerate mutase: HYN59_06985.
alpha-D-Glucose 6-phosphate <=> beta-D-Fructose 6-phosphate (R02740, EC 5.3.1.9). Catalysed by glucose-6-phosphate isomerase: HYN59_03810.
Homogentisate <=> 4-Maleylacetoacetate. Homogentisate + Oxygen <=> 4-Maleylacetoacetate (R02519, EC 1.13.11.5). Catalysed by homogentisate 1,2-dioxygenase: HYN59_03835.
2,5-Dihydroxybenzoate <=> Maleylpyruvate. 2,5-Dihydroxybenzoate + Oxygen <=> Maleylpyruvate (R02656, EC 1.13.11.4). Catalysed by gentisate 1,2-dioxygenase: HYN59_11905.
4-Hydroxybenzoate <=> 4-Hydroxybenzoyl-CoA. 4-Hydroxybenzoyl-CoA + H2O <=> 4-Hydroxybenzoate + CoA (R01301, EC 3.1.2.23). Catalysed by 4-hydroxybenzoyl-CoA thioesterase: HYN59_11915.
L-Aspartate 4-semialdehyde <=> (2S,4S)-4-Hydroxy-2,3,4,5-tetrahydrodipicolinate. L-Aspartate 4-semialdehyde + Pyruvate <=> (2S,4S)-4-Hydroxy-2,3,4,5-tetrahydrodipicolinate + H2O (R10147, EC 4.3.3.7). Catalysed by 4-hydroxy-tetrahydrodipicolinate synthase: HYN59_11140.
3-Hydroxypimeloyl-CoA <=> 3-Oxopimeloyl-CoA. 3-Hydroxypimeloyl-CoA + NAD+ <=> 3-Oxopimeloyl-CoA + NADH + H+ (R05305, EC 1.1.1.35). Catalysed by 3-hydroxyacyl-CoA dehydrogenase: HYN59_10680.
3-Oxopimeloyl-CoA <=> Glutaryl-CoA. 3-Oxopimeloyl-CoA + CoA <=> Glutaryl-CoA + Acetyl-CoA (R05586, EC 2.3.1.16). Catalysed by acetyl-CoA acyltransferase: HYN59_10670.
Ammonia <=> L-Glutamine. ATP + L-Glutamate + Ammonia <=> ADP + Orthophosphate + L-Glutamine (R00253, EC 6.3.1.2). Catalysed by glutamine synthetase: HYN59_15665.
3'-Phosphoadenylyl sulfate <=> Adenylyl sulfate. 3'-Phosphoadenylyl sulfate + H2O <=> Adenylyl sulfate + Orthophosphate (R00508, EC 3.1.3.7). Catalysed by 3'(2'), 5'-bisphosphate nucleotidase: cysQ (HYN59_08275); bifunctional oligoribonuclease and PAP phosphatase NrnA: HYN59_10845.
Anthranilate <=> Anthraniloyl-CoA. ATP + Anthranilate + CoA <=> AMP + Diphosphate + Anthraniloyl-CoA (R00982, EC 6.2.1.32). Catalysed by 2-aminobenzoate-CoA ligase: HYN59_11920.
Anthraniloyl-CoA <=> 2-Amino-5-oxocyclohex-1-enecarbonyl-CoA. Anthraniloyl-CoA + Oxygen + 2 NADH + 2 H+ <=> 2-Amino-5-oxocyclohex-1-enecarbonyl-CoA + H2O + 2 NAD+ (R03998, EC 1.14.13.40). Catalysed by anthraniloyl-CoA monooxygenase: HYN59_11925.
Anthraniloyl-CoA <=> 2-Amino-5-oxocyclohex-1-enecarbonyl-CoA. Anthraniloyl-CoA + Oxygen + 2 NADPH + 2 H+ <=> 2-Amino-5-oxocyclohex-1-enecarbonyl-CoA + H2O + 2 NADP+ (R03999, EC 1.14.13.40). Catalysed by anthraniloyl-CoA monooxygenase: HYN59_11925.
UDP-glucose <=> UDP-glucuronate. UDP-glucose + H2O + 2 NAD+ <=> UDP-glucuronate + 2 NADH + 2 H+ (R00286, EC 1.1.1.22). Catalysed by UDPglucose 6-dehydrogenase: HYN59_08260.
Ethanol <=> Acetaldehyde. Ethanol + NADP+ <=> Acetaldehyde + NADPH + H+ (R00746, EC 1.1.1.2). Catalysed by alcohol dehydrogenase (NADP+): HYN59_01310, HYN59_10410.
D-Fructose 1-phosphate <=> Glycerone phosphate. D-Fructose 1-phosphate <=> Glycerone phosphate + D-Glyceraldehyde (R02568, EC 4.1.2.13). Catalysed by fructose-bisphosphate aldolase, class II: HYN59_07460.
D-Glucose 1-phosphate <=> alpha-D-Glucose. D-Glucose 1-phosphate + H2O <=> alpha-D-Glucose + Orthophosphate (R00947, EC 3.1.3.10). Catalysed by glucose-1-phosphatase: HYN59_17910.
beta-D-Glucose <=> D-Glucono-1,5-lactone. beta-D-Glucose + NAD+ <=> D-Glucono-1,5-lactone + NADH + H+ (R01520, EC 1.1.1.47). Catalysed by glucose 1-dehydrogenase: HYN59_06185.
D-Glucono-1,5-lactone <=> D-Gluconic acid. D-Glucono-1,5-lactone + H2O <=> D-Gluconic acid (R01519, EC 3.1.1.17). Catalysed by gluconolactonase: HYN59_00325.
beta-D-Glucose <=> D-Glucono-1,5-lactone. beta-D-Glucose + NADP+ <=> D-Glucono-1,5-lactone + NADPH + H+ (R01521, EC 1.1.1.47). Catalysed by glucose 1-dehydrogenase: HYN59_06185.
D-Glucose 1-phosphate <=> alpha-D-Glucose 6-phosphate (R00959, EC 5.4.2.2). Catalysed by phosphoglucomutase: HYN59_09515.
Butanoyl-CoA <=> Crotonoyl-CoA. Butanoyl-CoA + NAD+ <=> Crotonoyl-CoA + NADH + H+ (R01171, EC 1.3.1.44). Catalysed by enoyl-[acyl-carrier protein] reductase / trans-2-enoyl-CoA reductase (NAD+): HYN59_11170.
Pyridoxamine <=> Pyridoxal. Pyridoxamine + H2O + Oxygen <=> Pyridoxal + Ammonia + Hydrogen peroxide (R01710, EC 1.4.3.5). Catalysed by pyridoxamine 5'-phosphate oxidase: pdxH (HYN59_13745).
Pyridoxine <=> Pyridoxal. Pyridoxine + Oxygen <=> Pyridoxal + Hydrogen peroxide (R01711, EC 1.4.3.5). Catalysed by pyridoxamine 5'-phosphate oxidase: pdxH.
L-Homoserine <=> O-Phospho-L-homoserine. ATP + L-Homoserine <=> ADP + O-Phospho-L-homoserine (R01771, EC 2.7.1.39). Catalysed by homoserine kinase: HYN59_10170.
O-Phospho-L-homoserine <=> L-Threonine. O-Phospho-L-homoserine + H2O <=> L-Threonine + Orthophosphate (R01466, EC 4.2.3.1). Catalysed by threonine synthase: HYN59_10165.
L-Threonine <=> Glycine. L-Threonine <=> Glycine + Acetaldehyde (R00751, EC 4.1.2.48). Catalysed by threonine aldolase: HYN59_15760.
L-Homoserine <=> L-Aspartate 4-semialdehyde. L-Homoserine + NAD+ <=> L-Aspartate 4-semialdehyde + NADH + H+ (R01773, EC 1.1.1.3). Catalysed by homoserine dehydrogenase: HYN59_11465; bifunctional aspartokinase / homoserine dehydrogenase 1: HYN59_10175.
L-Homoserine <=> L-Aspartate 4-semialdehyde. L-Homoserine + NADP+ <=> L-Aspartate 4-semialdehyde + NADPH + H+ (R01775, EC 1.1.1.3). Catalysed by homoserine dehydrogenase: HYN59_11465; bifunctional aspartokinase / homoserine dehydrogenase 1: HYN59_10175.
epsilon-Caprolactone <=> 6-Hydroxyhexanoic acid. epsilon-Caprolactone + H2O <=> 6-Hydroxyhexanoic acid (R03751, EC 3.1.1.17). Catalysed by gluconolactonase: HYN59_00325.
LL-2,6-Diaminoheptanedioate <=> meso-2,6-Diaminoheptanedioate (R02735, EC 5.1.1.7). Catalysed by diaminopimelate epimerase: HYN59_00045.
meso-2,6-Diaminoheptanedioate <=> L-Lysine. meso-2,6-Diaminoheptanedioate <=> L-Lysine + CO2 (R00451, EC 4.1.1.20). Catalysed by diaminopimelate decarboxylase: lysA (HYN59_14080).
D-Allose 6-phosphate <=> D-Allulose 6-phosphate (R09030, EC 5.3.1.6). Catalysed by ribose 5-phosphate isomerase B: rpiB.
3-Hydroxy-3-(4-methylpent-3-en-1-yl)glutaryl-CoA <=> 7-Methyl-3-oxo-6-octenoyl-CoA. 3-Hydroxy-3-(4-methylpent-3-en-1-yl)glutaryl-CoA <=> 7-Methyl-3-oxo-6-octenoyl-CoA + Acetate (R08090, EC 4.1.3.4). Catalysed by hydroxymethylglutaryl-CoA lyase: HYN59_13800.
7-Methyl-3-oxo-6-octenoyl-CoA <=> 5-Methylhex-4-enoyl-CoA + Acetyl-CoA. 7-Methyl-3-oxo-6-octenoyl-CoA + CoA <=> 5-Methylhex-4-enoyl-CoA + Acetyl-CoA (R08091, EC 2.3.1.16). Catalysed by acetyl-CoA acyltransferase: HYN59_10670.
5-Methyl-3-oxo-4-hexenoyl-CoA <=> 3-Methylcrotonyl-CoA. 5-Methyl-3-oxo-4-hexenoyl-CoA + CoA <=> 3-Methylcrotonyl-CoA + Acetyl-CoA (R08095, EC 2.3.1.16). Catalysed by acetyl-CoA acyltransferase: HYN59_10670.
O-Phospho-L-serine <=> 3-Phosphonooxypyruvate. O-Phospho-L-serine + 2-Oxoglutarate <=> 3-Phosphonooxypyruvate + L-Glutamate (R04173, EC 2.6.1.52). Catalysed by phosphoserine aminotransferase: HYN59_13450.
2,3,4,5-Tetrahydrodipicolinate <=> (2S,4S)-4-Hydroxy-2,3,4,5-tetrahydrodipicolinate. 2,3,4,5-Tetrahydrodipicolinate + NAD+ + H2O <=> (2S,4S)-4-Hydroxy-2,3,4,5-tetrahydrodipicolinate + NADH + H+ (R04198, EC 1.17.1.8). Catalysed by 4-hydroxy-tetrahydrodipicolinate reductase: dapB (HYN59_08885).
2,3,4,5-Tetrahydrodipicolinate <=> (2S,4S)-4-Hydroxy-2,3,4,5-tetrahydrodipicolinate. 2,3,4,5-Tetrahydrodipicolinate + NADP+ + H2O <=> (2S,4S)-4-Hydroxy-2,3,4,5-tetrahydrodipicolinate + NADPH + H+ (R04199, EC 1.17.1.8). Catalysed by 4-hydroxy-tetrahydrodipicolinate reductase: dapB.
2,3,4,5-Tetrahydrodipicolinate <=> N-Succinyl-2-L-amino-6-oxoheptanedioate. Succinyl-CoA + 2,3,4,5-Tetrahydrodipicolinate + H2O <=> CoA + N-Succinyl-2-L-amino-6-oxoheptanedioate (R04365, EC 2.3.1.117). Catalysed by 2,3,4,5-tetrahydropyridine-2,6-dicarboxylate N-succinyltransferase: HYN59_17480.
N-Succinyl-LL-2,6-diaminoheptanedioate <=> N-Succinyl-2-L-amino-6-oxoheptanedioate. N-Succinyl-LL-2,6-diaminoheptanedioate + 2-Oxoglutarate <=> N-Succinyl-2-L-amino-6-oxoheptanedioate + L-Glutamate (R04475, EC 2.6.1.17). Catalysed by acetylornithine/N-succinyldiaminopimelate aminotransferase: HYN59_17395.
Chloroacetic acid <=> Glycolate. Chloroacetic acid + H2O <=> Glycolate + Hydrochloric acid (R05287, EC 3.8.1.2). Catalysed by 2-haloacid dehalogenase: HYN59_01285.
Benzoylacetyl-CoA <=> Benzoyl-CoA. Benzoylacetyl-CoA + CoA <=> Benzoyl-CoA + Acetyl-CoA (R05506, EC 2.3.1.16). Catalysed by acetyl-CoA acyltransferase: HYN59_10670.
Phenylacetonitrile <=> Phenylacetic acid. Phenylacetonitrile + 2 H2O <=> Phenylacetic acid + Ammonia (R07855, EC 3.5.5.1). Catalysed by nitrilase: HYN59_11910.
Benzonitrile <=> Benzoate. Benzonitrile + 2 H2O <=> Benzoate + Ammonia (R05591, EC 3.5.5.1). Catalysed by nitrilase: HYN59_11910.
3,24-Dioxocholest-4-en-26-oyl-CoA <=> 3-Oxochol-4-en-24-oyl-CoA. 3,24-Dioxocholest-4-en-26-oyl-CoA + CoA <=> 3-Oxochol-4-en-24-oyl-CoA + Propanoyl-CoA (R13467, EC 2.3.1.16). Catalysed by acetyl-CoA acyltransferase: HYN59_10670.
3,22-Dioxochol-4-en-24-oyl-CoA <=> 3-Oxopregnene-20-carboxyl-CoA. 3,22-Dioxochol-4-en-24-oyl-CoA + CoA <=> 3-Oxopregnene-20-carboxyl-CoA + Acetyl-CoA (R13471, EC 2.3.1.16). Catalysed by acetyl-CoA acyltransferase: HYN59_10670.
3-[(3aS,4S,5R,7aS)-5-Hydroxy-7a-methyl-1-oxooctahydro-1H-inden-4-yl]-3-oxopropanoyl-CoA <=> (3aS,4S,5R,7aS)-5-Hydroxy-7a-methyl-1-oxooctahydro-1H-indene-4-carboxyl-CoA + Acetyl-CoA. 3-[(3aS,4S,5R,7aS)-5-Hydroxy-7a-methyl-1-oxooctahydro-1H-inden-4-yl]-3-oxopropanoyl-CoA + CoA <=> (3aS,4S,5R,7aS)-5-Hydroxy-7a-methyl-1-oxooctahydro-1H-indene-4-carboxyl-CoA + Acetyl-CoA (R13479, EC 2.3.1.16). Catalysed by acetyl-CoA acyltransferase: HYN59_10670.
9-Carboxy-6-methyl-3,7-dioxononanoyl-CoA <=> 7-Carboxy-4-methyl-5-oxoheptanoyl-CoA. 9-Carboxy-6-methyl-3,7-dioxononanoyl-CoA + CoA <=> 7-Carboxy-4-methyl-5-oxoheptanoyl-CoA + Acetyl-CoA (R13483, EC 2.3.1.16). Catalysed by acetyl-CoA acyltransferase: HYN59_10670.

[Modules complete in this genome]
Pentose phosphate pathway, non-oxidative phase, fructose-6P => ribose-5P (M00007)
CAM (Crassulacean acid metabolism), dark (M00168)
